# O-Antigen nucleotide sugar biosynthesis - Acinetobacter baumannii BJAB0868
KEGG pathway abaj00541
Organism: Acinetobacter baumannii BJAB0868 (Prokaryotes > Bacteria > other Gammaproteobacteria > Acinetobacter)
The steps and any description are KEGG's general ones. This genome's genes are matched to them by orthology.
Only part of this genome's gene assignments is listed here.
Class: Metabolism > Glycan biosynthesis and metabolism

CMP-KDO biosynthesis, ribulose-5P => CMP-KDO (module M00063, complete in this genome)
Step 1: D-Ribulose 5-phosphate <=> D-Arabinose 5-phosphate. D-Arabinose 5-phosphate <=> D-Ribulose 5-phosphate (R01530, EC 5.3.1.13). Catalysed by arabinose-5-phosphate isomerase: BJAB0868_01343.
Step 2: D-Arabinose 5-phosphate => 3-Deoxy-D-manno-octulosonate 8-phosphate. 3-Deoxy-D-manno-octulosonate 8-phosphate + Orthophosphate <=> Phosphoenolpyruvate + D-Arabinose 5-phosphate + H2O (R03254, EC 2.5.1.55). Catalysed by 2-dehydro-3-deoxyphosphooctonate aldolase (KDO 8-P synthase): BJAB0868_02146.
Step 3: 3-Deoxy-D-manno-octulosonate 8-phosphate => 3-Deoxy-D-manno-octulosonate. 3-Deoxy-D-manno-octulosonate 8-phosphate + H2O <=> 3-Deoxy-D-manno-octulosonate + Orthophosphate (R03350, EC 3.1.3.45). Catalysed by 3-deoxy-D-manno-octulosonate 8-phosphate phosphatase (KDO 8-P phosphatase): BJAB0868_01344.
Step 4: 3-Deoxy-D-manno-octulosonate => CMP-3-deoxy-D-manno-octulosonate. CTP + 3-Deoxy-D-manno-octulosonate <=> Diphosphate + CMP-3-deoxy-D-manno-octulosonate (R03351, EC 2.7.7.38). Catalysed by 3-deoxy-manno-octulosonate cytidylyltransferase (CMP-KDO synthetase): BJAB0868_01727.

UDP-GalNAcA biosynthesis, UDP-GlcNAc => UDP-GalNAcA (module M01036, partly present)
Step 1: UDP-N-acetyl-alpha-D-glucosamine => UDP-N-acetyl-2-amino-2-deoxy-D-glucuronate. UDP-N-acetyl-alpha-D-glucosamine + 2 NAD+ + H2O <=> UDP-N-acetyl-2-amino-2-deoxy-D-glucuronate + 2 NADH + 2 H+ (R00421, EC 1.1.1.136). Catalysed by UDP-N-acetyl-D-glucosamine/UDP-N-acetyl-D-galactosamine dehydrogenase: BJAB0868_00092.
Step 2: UDP-N-acetyl-2-amino-2-deoxy-D-glucuronate <=> UDP-N-acetyl-D-galactosaminuronic acid. Reaction R08706.
Step 3: From the substrate of step 1: UDP-N-acetyl-alpha-D-glucosamine => UDP-N-acetyl-D-galactosamine. Reaction R00418.
Step 4: UDP-N-acetyl-D-galactosamine => UDP-N-acetyl-D-galactosaminuronic acid. UDP-N-acetyl-D-galactosamine + 2 NAD+ + H2O <=> UDP-N-acetyl-D-galactosaminuronic acid + 2 NADH + 2 H+ (R06894, EC 1.1.1.-). Catalysed by UDP-N-acetyl-D-glucosamine/UDP-N-acetyl-D-galactosamine dehydrogenase: BJAB0868_00092.

Further reactions
* UDP-glucose => UDP-glucuronate. UDP-glucose + H2O + 2 NAD+ <=> UDP-glucuronate + 2 NADH + 2 H+ (R00286, EC 1.1.1.22). Catalysed by UDPglucose 6-dehydrogenase: BJAB0868_00107.
* N,N'-Diacetyllegionaminate => CMP-N,N'-diacetyllegionaminate. CTP + N,N'-Diacetyllegionaminate <=> CMP-N,N'-diacetyllegionaminate + Diphosphate (R10182, EC 2.7.7.82). Catalysed by CMP-N,N'-diacetyllegionaminic acid synthase: BJAB0868_00099.
* UDP-N-acetyl-alpha-D-glucosamine <=> UDP-N-acetyl-D-mannosamine (R00420, EC 5.1.3.14). Catalysed by UDP-N-acetylglucosamine 2-epimerase (non-hydrolysing): BJAB0868_02737.
* D-Glucose 1-phosphate <=> UDP-glucose. UTP + D-Glucose 1-phosphate <=> Diphosphate + UDP-glucose (R00289, EC 2.7.7.9). Catalysed by UTP--glucose-1-phosphate uridylyltransferase: BJAB0868_00106.
* N-Acetyl-alpha-D-glucosamine 1-phosphate => UDP-N-acetyl-alpha-D-glucosamine. UTP + N-Acetyl-alpha-D-glucosamine 1-phosphate <=> Diphosphate + UDP-N-acetyl-alpha-D-glucosamine (R00416, EC 2.7.7.23). Catalysed by bifunctional UDP-N-acetylglucosamine pyrophosphorylase / glucosamine-1-phosphate N-acetyltransferase: BJAB0868_03643.

Modules complete in this genome
* CMP-KDO biosynthesis, ribulose-5P => CMP-KDO (M00063)
